One subsystem of ecModel (SysBioChalmers/EnzymeConstrained_humanModels), a genome-scale metabolic model of Homo sapiens: 2080 reactions and 218 genes (part 6 of 11).

1025. (No16)
   1.1067e-06 prot_P80365 [extracellular] + pmet_HMR_1098 [cytosol] -> 15-oxo-lipoxin A4 [cytosol] + H+ [cytosol] + NADPH [cytosol]
   Genes: HSD11B2

1026. (No17)
   1.1067e-06 prot_A6NKP2 [extracellular] + pmet_HMR_1098 [cytosol] -> 15-oxo-lipoxin A4 [cytosol] + H+ [cytosol] + NADPH [cytosol]
   Genes: SDR42E2

1027. (No18)
   1.1067e-06 prot_Q8WUS8 [extracellular] + pmet_HMR_1098 [cytosol] -> 15-oxo-lipoxin A4 [cytosol] + H+ [cytosol] + NADPH [cytosol]
   Genes: SDR42E1

1028. (No19)
   1.1067e-06 prot_Q9NZC7 [extracellular] + pmet_HMR_1098 [cytosol] -> 15-oxo-lipoxin A4 [cytosol] + H+ [cytosol] + NADPH [cytosol]
   Genes: WWOX

1029. (No20)
   0.00018275 prot_Q04828 [extracellular] + pmet_HMR_1098 [cytosol] -> 15-oxo-lipoxin A4 [cytosol] + H+ [cytosol] + NADPH [cytosol]
   Genes: AKR1C1

1030. (No21)
   9.812e-07 prot_P11766 [extracellular] + pmet_HMR_1098 [cytosol] -> 15-oxo-lipoxin A4 [cytosol] + H+ [cytosol] + NADPH [cytosol]
   Genes: ADH5

1031. (No22)
   1.1067e-06 prot_O60218 [extracellular] + pmet_HMR_1098 [cytosol] -> 15-oxo-lipoxin A4 [cytosol] + H+ [cytosol] + NADPH [cytosol]
   Genes: AKR1B10

1032. (No23)
   4.7893e-05 prot_Q8NBQ5 [extracellular] + pmet_HMR_1098 [cytosol] -> 15-oxo-lipoxin A4 [cytosol] + H+ [cytosol] + NADPH [cytosol]
   Genes: HSD17B11

1033. (No24)
   1.1067e-06 prot_P17516 [extracellular] + pmet_HMR_1098 [cytosol] -> 15-oxo-lipoxin A4 [cytosol] + H+ [cytosol] + NADPH [cytosol]
   Genes: AKR1C4

1034. (No25)
   4.7893e-05 prot_C9JRZ8 [extracellular] + pmet_HMR_1098 [cytosol] -> 15-oxo-lipoxin A4 [cytosol] + H+ [cytosol] + NADPH [cytosol]
   Genes: HSD17B8

1035. (No26)
   1.1067e-06 prot_Q9HBH5 [extracellular] + pmet_HMR_1098 [cytosol] -> 15-oxo-lipoxin A4 [cytosol] + H+ [cytosol] + NADPH [cytosol]
   Genes: ENSG00000225312

1036. (No1)
   13,14-dihydro-15-oxo-lipoxin A4 [cytosol] + H+ [cytosol] + NADPH [cytosol] + 5.5556e-06 prot_P15428 [extracellular] -> 13,14-dihydro-lipoxin A4 [cytosol] + NADP+ [cytosol]
   Genes: HPGD

1037. (reversible) (No1)
   13,14-dihydro-lipoxin A4 [cytosol] + NADP+ [cytosol] + 5.5556e-06 prot_P15428 [extracellular] -> 13,14-dihydro-15-oxo-lipoxin A4 [cytosol] + H+ [cytosol] + NADPH [cytosol]
   Genes: HPGD

1038. (reversible) (No2)
   0.0015753 prot_Q9H2F3 [extracellular] + pmet_HMR_1098_REV [cytosol] -> 13,14-dihydro-15-oxo-lipoxin A4 [cytosol] + NADP+ [cytosol]
   Genes: HSD3B7

1039. (reversible) (No3)
   1.5518e-06 prot_Q13268 [extracellular] + pmet_HMR_1098_REV [cytosol] -> 13,14-dihydro-15-oxo-lipoxin A4 [cytosol] + NADP+ [cytosol]
   Genes: DHRS2

1040. (reversible) (No4)
   1.5518e-06 prot_Q9BUP3 [extracellular] + pmet_HMR_1098_REV [cytosol] -> 13,14-dihydro-15-oxo-lipoxin A4 [cytosol] + NADP+ [cytosol]
   Genes: HTATIP2

1041. (reversible) (No5)
   4.7893e-05 prot_Q92506 [extracellular] + pmet_HMR_1098_REV [cytosol] -> 13,14-dihydro-15-oxo-lipoxin A4 [cytosol] + NADP+ [cytosol]
   Genes: ENSG00000112474

1042. (reversible) (No6)
   0.50505 prot_Q8IZV5 [extracellular] + pmet_HMR_1098_REV [cytosol] -> 13,14-dihydro-15-oxo-lipoxin A4 [cytosol] + NADP+ [cytosol]
   Genes: RDH10

1043. (reversible) (No7)
   1.5518e-06 prot_Q5I0G3 [extracellular] + pmet_HMR_1098_REV [cytosol] -> 13,14-dihydro-15-oxo-lipoxin A4 [cytosol] + NADP+ [cytosol]
   Genes: MDH1B

1044. (reversible) (No8)
   1.5518e-06 prot_Q96NR8 [extracellular] + pmet_HMR_1098_REV [cytosol] -> 13,14-dihydro-15-oxo-lipoxin A4 [cytosol] + NADP+ [cytosol]
   Genes: RDH12

1045. (reversible) (No9)
   1.5518e-06 prot_Q8N4T8 [extracellular] + pmet_HMR_1098_REV [cytosol] -> 13,14-dihydro-15-oxo-lipoxin A4 [cytosol] + NADP+ [cytosol]
   Genes: CBR4

1046. (reversible) (No10)
   1.5518e-06 prot_Q13363 [extracellular] + pmet_HMR_1098_REV [cytosol] -> 13,14-dihydro-15-oxo-lipoxin A4 [cytosol] + NADP+ [cytosol]
   Genes: CTBP1

1047. (reversible) (No11)
   1.5518e-06 prot_Q8NBN7 [extracellular] + pmet_HMR_1098_REV [cytosol] -> 13,14-dihydro-15-oxo-lipoxin A4 [cytosol] + NADP+ [cytosol]
   Genes: RDH13

1048. (reversible) (No12)
   0.00054825 prot_Q9BUT1 [extracellular] + pmet_HMR_1098_REV [cytosol] -> 13,14-dihydro-15-oxo-lipoxin A4 [cytosol] + NADP+ [cytosol]
   Genes: BDH2

1049. (reversible) (No13)
   1.5518e-06 prot_Q7Z5J1 [extracellular] + pmet_HMR_1098_REV [cytosol] -> 13,14-dihydro-15-oxo-lipoxin A4 [cytosol] + NADP+ [cytosol]
   Genes: HSD11B1L

1050. (reversible) (No14)
   1.5518e-06 prot_Q8NEX9 [extracellular] + pmet_HMR_1098_REV [cytosol] -> 13,14-dihydro-15-oxo-lipoxin A4 [cytosol] + NADP+ [cytosol]
   Genes: SDR9C7

1051. (reversible) (No15)
   0.013889 prot_Q8N3Y7 [extracellular] + pmet_HMR_1098_REV [cytosol] -> 13,14-dihydro-15-oxo-lipoxin A4 [cytosol] + NADP+ [cytosol]
   Genes: SDR16C5

1052. (reversible) (No16)
   1.5518e-06 prot_P80365 [extracellular] + pmet_HMR_1098_REV [cytosol] -> 13,14-dihydro-15-oxo-lipoxin A4 [cytosol] + NADP+ [cytosol]
   Genes: HSD11B2

1053. (reversible) (No17)
   1.5518e-06 prot_A6NKP2 [extracellular] + pmet_HMR_1098_REV [cytosol] -> 13,14-dihydro-15-oxo-lipoxin A4 [cytosol] + NADP+ [cytosol]
   Genes: SDR42E2

1054. (reversible) (No18)
   1.5518e-06 prot_Q8WUS8 [extracellular] + pmet_HMR_1098_REV [cytosol] -> 13,14-dihydro-15-oxo-lipoxin A4 [cytosol] + NADP+ [cytosol]
   Genes: SDR42E1

1055. (reversible) (No19)
   1.5518e-06 prot_Q9NZC7 [extracellular] + pmet_HMR_1098_REV [cytosol] -> 13,14-dihydro-15-oxo-lipoxin A4 [cytosol] + NADP+ [cytosol]
   Genes: WWOX

1056. (reversible) (No20)
   0.00019425 prot_Q04828 [extracellular] + pmet_HMR_1098_REV [cytosol] -> 13,14-dihydro-15-oxo-lipoxin A4 [cytosol] + NADP+ [cytosol]
   Genes: AKR1C1

1057. (reversible) (No21)
   5.7774e-08 prot_P11766 [extracellular] + pmet_HMR_1098_REV [cytosol] -> 13,14-dihydro-15-oxo-lipoxin A4 [cytosol] + NADP+ [cytosol]
   Genes: ADH5

1058. (reversible) (No22)
   1.5518e-06 prot_O60218 [extracellular] + pmet_HMR_1098_REV [cytosol] -> 13,14-dihydro-15-oxo-lipoxin A4 [cytosol] + NADP+ [cytosol]
   Genes: AKR1B10

1059. (reversible) (No23)
   4.7893e-05 prot_Q8NBQ5 [extracellular] + pmet_HMR_1098_REV [cytosol] -> 13,14-dihydro-15-oxo-lipoxin A4 [cytosol] + NADP+ [cytosol]
   Genes: HSD17B11

1060. (reversible) (No24)
   0.0036075 prot_P17516 [extracellular] + pmet_HMR_1098_REV [cytosol] -> 13,14-dihydro-15-oxo-lipoxin A4 [cytosol] + NADP+ [cytosol]
   Genes: AKR1C4

1061. (reversible) (No25)
   4.7893e-05 prot_C9JRZ8 [extracellular] + pmet_HMR_1098_REV [cytosol] -> 13,14-dihydro-15-oxo-lipoxin A4 [cytosol] + NADP+ [cytosol]
   Genes: HSD17B8

1062. (reversible) (No26)
   1.5518e-06 prot_Q9HBH5 [extracellular] + pmet_HMR_1098_REV [cytosol] -> 13,14-dihydro-15-oxo-lipoxin A4 [cytosol] + NADP+ [cytosol]
   Genes: ENSG00000225312

1063. (arm)
   12-oxo-10,11-dihydro-20-COOH-LTB4 + NADP+ -> pmet_HMR_1116  (cytosol)
   Genes: DHRS4 or CBR1 or CBR3 or ENSG00000284807

1064. (No1)
   1.1431e-06 prot_Q9BTZ2 [extracellular] + pmet_HMR_1116 [cytosol] -> 12-oxo-20-carboxy-LTB4 [cytosol] + H+ [cytosol] + NADPH [cytosol]
   Genes: DHRS4

1065. (reversible) (arm)
   12-oxo-20-carboxy-LTB4 + H+ + NADPH -> pmet_HMR_1116_REV  (cytosol)
   Genes: DHRS4 or CBR1 or CBR3 or ENSG00000284807

1066. (reversible) (No1)
   1.5518e-06 prot_Q9BTZ2 [extracellular] + pmet_HMR_1116_REV [cytosol] -> 12-oxo-10,11-dihydro-20-COOH-LTB4 [cytosol] + NADP+ [cytosol]
   Genes: DHRS4

1067. (reversible) (No2)
   1.5518e-06 prot_P16152 [extracellular] + pmet_HMR_1116_REV [cytosol] -> 12-oxo-10,11-dihydro-20-COOH-LTB4 [cytosol] + NADP+ [cytosol]
   Genes: CBR1

1068. (reversible) (No3)
   1.5518e-06 prot_O75828 [extracellular] + pmet_HMR_1116_REV [cytosol] -> 12-oxo-10,11-dihydro-20-COOH-LTB4 [cytosol] + NADP+ [cytosol]
   Genes: CBR3

1069. (No2)
   1.1431e-06 prot_P16152 [extracellular] + pmet_HMR_1116 [cytosol] -> 12-oxo-20-carboxy-LTB4 [cytosol] + H+ [cytosol] + NADPH [cytosol]
   Genes: CBR1

1070. (No3)
   1.1431e-06 prot_O75828 [extracellular] + pmet_HMR_1116 [cytosol] -> 12-oxo-20-carboxy-LTB4 [cytosol] + H+ [cytosol] + NADPH [cytosol]
   Genes: CBR3

1071. (arm)
   12-oxo-10,11-dihydro-20-COOH-LTB4 + NADP+ -> pmet_HMR_1117  (endoplasmic reticulum)
   Genes: DHRS4 or CBR1 or CBR3 or ENSG00000284807

1072. (No1)
   1.1431e-06 prot_Q9BTZ2 [extracellular] + pmet_HMR_1117 [endoplasmic reticulum] -> 12-oxo-20-carboxy-LTB4 [endoplasmic reticulum] + H+ [endoplasmic reticulum] + NADPH [endoplasmic reticulum]
   Genes: DHRS4

1073. (reversible) (arm)
   12-oxo-20-carboxy-LTB4 + H+ + NADPH -> pmet_HMR_1117_REV  (endoplasmic reticulum)
   Genes: DHRS4 or CBR1 or CBR3 or ENSG00000284807

1074. (reversible) (No1)
   1.5518e-06 prot_Q9BTZ2 [extracellular] + pmet_HMR_1117_REV [endoplasmic reticulum] -> 12-oxo-10,11-dihydro-20-COOH-LTB4 [endoplasmic reticulum] + NADP+ [endoplasmic reticulum]
   Genes: DHRS4

1075. (reversible) (No2)
   1.5518e-06 prot_P16152 [extracellular] + pmet_HMR_1117_REV [endoplasmic reticulum] -> 12-oxo-10,11-dihydro-20-COOH-LTB4 [endoplasmic reticulum] + NADP+ [endoplasmic reticulum]
   Genes: CBR1

1076. (reversible) (No3)
   1.5518e-06 prot_O75828 [extracellular] + pmet_HMR_1117_REV [endoplasmic reticulum] -> 12-oxo-10,11-dihydro-20-COOH-LTB4 [endoplasmic reticulum] + NADP+ [endoplasmic reticulum]
   Genes: CBR3

1077. (No2)
   1.1431e-06 prot_P16152 [extracellular] + pmet_HMR_1117 [endoplasmic reticulum] -> 12-oxo-20-carboxy-LTB4 [endoplasmic reticulum] + H+ [endoplasmic reticulum] + NADPH [endoplasmic reticulum]
   Genes: CBR1

1078. (No3)
   1.1431e-06 prot_O75828 [extracellular] + pmet_HMR_1117 [endoplasmic reticulum] -> 12-oxo-20-carboxy-LTB4 [endoplasmic reticulum] + H+ [endoplasmic reticulum] + NADPH [endoplasmic reticulum]
   Genes: CBR3

1079. (arm)
   5-oxo-6-trans-LTB4 + H+ + NADPH -> pmet_HMR_1146  (cytosol)
   Genes: DHRS4 or CBR1 or CBR3 or ENSG00000284807

1080. (No1)
   1.5518e-06 prot_Q9BTZ2 [extracellular] + pmet_HMR_1146 [cytosol] -> 6-trans-LTB4 [cytosol] + NADP+ [cytosol]
   Genes: DHRS4

1081. (reversible) (arm)
   6-trans-LTB4 + NADP+ -> pmet_HMR_1146_REV  (cytosol)
   Genes: DHRS4 or CBR1 or CBR3 or ENSG00000284807

1082. (reversible) (No1)
   1.1431e-06 prot_Q9BTZ2 [extracellular] + pmet_HMR_1146_REV [cytosol] -> 5-oxo-6-trans-LTB4 [cytosol] + H+ [cytosol] + NADPH [cytosol]
   Genes: DHRS4

1083. (arm)
   5-oxo-6-trans-LTB4 + H+ + NADPH -> pmet_HMR_1149  (cytosol)
   Genes: CYP3A43 or CYP2D6 or CYP3A5 or CYP2C18 or CYP2E1 or CYP2J2 or CYP19A1 or CYP1B1 or CYP2C9 or CYP2C8 or CYP1A1 or CYP1A2 or CYP4B1 or CYP2U1 or CYP3A4 or CYP3A7 or CYP2S1 or CYP4F11 or CYP4Z1 or CYP4F12 or CYP4X1 or CYP4F8 or CYP2B6 or CYP2F1 or CYP2A13 or CYP2A7 or CYP2A6 or ENSG00000272532 or ENSG00000275211 or ENSG00000280905 or CYP3A7-CYP3A51P or ENSG00000282966 or ENSG00000283284

1084. (No1)
   2.1786e-05 prot_Q9HB55 [extracellular] + pmet_HMR_1149 [cytosol] -> 6,7-dihydro-5-oxo-LTB4 [cytosol] + NADP+ [cytosol]
   Genes: CYP3A43

1085. (arm)
   6,7-dihydro-5-oxo-LTB4 + H+ + NADPH -> pmet_HMR_1153  (cytosol)
   Genes: CYP3A43 or CYP2D6 or CYP3A5 or CYP2C18 or CYP2E1 or CYP2J2 or CYP19A1 or CYP1B1 or CYP2C9 or CYP2C8 or CYP1A1 or CYP1A2 or CYP4B1 or CYP2U1 or CYP3A4 or CYP3A7 or CYP2C19 or CYP2S1 or CYP4F11 or CYP4Z1 or CYP4F12 or CYP4X1 or CYP4F8 or CYP2B6 or CYP2F1 or CYP2A13 or CYP2A7 or CYP2A6 or ENSG00000272532 or ENSG00000275211 or ENSG00000280905 or CYP3A7-CYP3A51P or ENSG00000282966 or ENSG00000283284

1086. (No1)
   2.1786e-05 prot_Q9HB55 [extracellular] + pmet_HMR_1153 [cytosol] -> 6,7-dihydro-LTB4 [cytosol] + NADP+ [cytosol]
   Genes: CYP3A43

1087. (reversible) (arm)
   6,7-dihydro-LTB4 + NADP+ -> pmet_HMR_1153_REV  (cytosol)
   Genes: CYP3A43 or CYP2D6 or CYP3A5 or CYP2C18 or CYP2E1 or CYP2J2 or CYP19A1 or CYP1B1 or CYP2C9 or CYP2C8 or CYP1A1 or CYP1A2 or CYP4B1 or CYP2U1 or CYP3A4 or CYP3A7 or CYP2C19 or CYP2S1 or CYP4F11 or CYP4Z1 or CYP4F12 or CYP4X1 or CYP4F8 or CYP2B6 or CYP2F1 or CYP2A13 or CYP2A7 or CYP2A6 or ENSG00000272532 or ENSG00000275211 or ENSG00000280905 or CYP3A7-CYP3A51P or ENSG00000282966 or ENSG00000283284

1088. (reversible) (No1)
   2.2694e-06 prot_Q9HB55 [extracellular] + pmet_HMR_1153_REV [cytosol] -> 6,7-dihydro-5-oxo-LTB4 [cytosol] + H+ [cytosol] + NADPH [cytosol]
   Genes: CYP3A43

1089. (reversible) (arm)
   6,7-dihydro-5-oxo-LTB4 + NADP+ -> pmet_HMR_1149_REV  (cytosol)
   Genes: CYP3A43 or CYP2D6 or CYP3A5 or CYP2C18 or CYP2E1 or CYP2J2 or CYP19A1 or CYP1B1 or CYP2C9 or CYP2C8 or CYP1A1 or CYP1A2 or CYP4B1 or CYP2U1 or CYP3A4 or CYP3A7 or CYP2S1 or CYP4F11 or CYP4Z1 or CYP4F12 or CYP4X1 or CYP4F8 or CYP2B6 or CYP2F1 or CYP2A13 or CYP2A7 or CYP2A6 or ENSG00000272532 or ENSG00000275211 or ENSG00000280905 or CYP3A7-CYP3A51P or ENSG00000282966 or ENSG00000283284

1090. (reversible) (No1)
   2.2694e-06 prot_Q9HB55 [extracellular] + pmet_HMR_1149_REV [cytosol] -> 5-oxo-6-trans-LTB4 [cytosol] + H+ [cytosol] + NADPH [cytosol]
   Genes: CYP3A43

1091. (reversible) (No2)
   2.2694e-06 prot_P10635 [extracellular] + pmet_HMR_1149_REV [cytosol] -> 5-oxo-6-trans-LTB4 [cytosol] + H+ [cytosol] + NADPH [cytosol]
   Genes: CYP2D6

1092. (reversible) (No3)
   2.2694e-06 prot_P20815 [extracellular] + pmet_HMR_1149_REV [cytosol] -> 5-oxo-6-trans-LTB4 [cytosol] + H+ [cytosol] + NADPH [cytosol]
   Genes: CYP3A5

1093. (reversible) (No4)
   2.2694e-06 prot_P33260 [extracellular] + pmet_HMR_1149_REV [cytosol] -> 5-oxo-6-trans-LTB4 [cytosol] + H+ [cytosol] + NADPH [cytosol]
   Genes: CYP2C18

1094. (reversible) (No5)
   6.5669e-06 prot_P05181 [extracellular] + pmet_HMR_1149_REV [cytosol] -> 5-oxo-6-trans-LTB4 [cytosol] + H+ [cytosol] + NADPH [cytosol]
   Genes: CYP2E1

1095. (reversible) (No6)
   2.2694e-06 prot_P51589 [extracellular] + pmet_HMR_1149_REV [cytosol] -> 5-oxo-6-trans-LTB4 [cytosol] + H+ [cytosol] + NADPH [cytosol]
   Genes: CYP2J2

1096. (reversible) (No7)
   5.3163e-06 prot_P11511 [extracellular] + pmet_HMR_1149_REV [cytosol] -> 5-oxo-6-trans-LTB4 [cytosol] + H+ [cytosol] + NADPH [cytosol]
   Genes: CYP19A1

1097. (reversible) (No8)
   2.2694e-06 prot_Q16678 [extracellular] + pmet_HMR_1149_REV [cytosol] -> 5-oxo-6-trans-LTB4 [cytosol] + H+ [cytosol] + NADPH [cytosol]
   Genes: CYP1B1

1098. (reversible) (No9)
   6.5669e-06 prot_P11712 [extracellular] + pmet_HMR_1149_REV [cytosol] -> 5-oxo-6-trans-LTB4 [cytosol] + H+ [cytosol] + NADPH [cytosol]
   Genes: CYP2C9

1099. (reversible) (No10)
   2.2694e-06 prot_P10632 [extracellular] + pmet_HMR_1149_REV [cytosol] -> 5-oxo-6-trans-LTB4 [cytosol] + H+ [cytosol] + NADPH [cytosol]
   Genes: CYP2C8

1100. (reversible) (No11)
   2.2694e-06 prot_P04798 [extracellular] + pmet_HMR_1149_REV [cytosol] -> 5-oxo-6-trans-LTB4 [cytosol] + H+ [cytosol] + NADPH [cytosol]
   Genes: CYP1A1

1101. (reversible) (No12)
   2.2694e-06 prot_P05177 [extracellular] + pmet_HMR_1149_REV [cytosol] -> 5-oxo-6-trans-LTB4 [cytosol] + H+ [cytosol] + NADPH [cytosol]
   Genes: CYP1A2

1102. (reversible) (No13)
   2.2694e-06 prot_P13584 [extracellular] + pmet_HMR_1149_REV [cytosol] -> 5-oxo-6-trans-LTB4 [cytosol] + H+ [cytosol] + NADPH [cytosol]
   Genes: CYP4B1

1103. (reversible) (No14)
   2.2694e-06 prot_Q7Z449 [extracellular] + pmet_HMR_1149_REV [cytosol] -> 5-oxo-6-trans-LTB4 [cytosol] + H+ [cytosol] + NADPH [cytosol]
   Genes: CYP2U1

1104. (reversible) (No15)
   6.5669e-06 prot_P08684 [extracellular] + pmet_HMR_1149_REV [cytosol] -> 5-oxo-6-trans-LTB4 [cytosol] + H+ [cytosol] + NADPH [cytosol]
   Genes: CYP3A4

1105. (reversible) (No16)
   2.2694e-06 prot_P24462 [extracellular] + pmet_HMR_1149_REV [cytosol] -> 5-oxo-6-trans-LTB4 [cytosol] + H+ [cytosol] + NADPH [cytosol]
   Genes: CYP3A7

1106. (reversible) (No17)
   2.2694e-06 prot_Q96SQ9 [extracellular] + pmet_HMR_1149_REV [cytosol] -> 5-oxo-6-trans-LTB4 [cytosol] + H+ [cytosol] + NADPH [cytosol]
   Genes: CYP2S1

1107. (reversible) (No18)
   6.5669e-06 prot_Q9HBI6 [extracellular] + pmet_HMR_1149_REV [cytosol] -> 5-oxo-6-trans-LTB4 [cytosol] + H+ [cytosol] + NADPH [cytosol]
   Genes: CYP4F11

1108. (reversible) (No19)
   2.2694e-06 prot_Q86W10 [extracellular] + pmet_HMR_1149_REV [cytosol] -> 5-oxo-6-trans-LTB4 [cytosol] + H+ [cytosol] + NADPH [cytosol]
   Genes: CYP4Z1

1109. (reversible) (No20)
   2.2694e-06 prot_Q9HCS2 [extracellular] + pmet_HMR_1149_REV [cytosol] -> 5-oxo-6-trans-LTB4 [cytosol] + H+ [cytosol] + NADPH [cytosol]
   Genes: CYP4F12

1110. (reversible) (No21)
   2.2694e-06 prot_Q8N118 [extracellular] + pmet_HMR_1149_REV [cytosol] -> 5-oxo-6-trans-LTB4 [cytosol] + H+ [cytosol] + NADPH [cytosol]
   Genes: CYP4X1

1111. (reversible) (No22)
   2.2694e-06 prot_P98187 [extracellular] + pmet_HMR_1149_REV [cytosol] -> 5-oxo-6-trans-LTB4 [cytosol] + H+ [cytosol] + NADPH [cytosol]
   Genes: CYP4F8

1112. (reversible) (No23)
   6.5669e-06 prot_P20813 [extracellular] + pmet_HMR_1149_REV [cytosol] -> 5-oxo-6-trans-LTB4 [cytosol] + H+ [cytosol] + NADPH [cytosol]
   Genes: CYP2B6

1113. (reversible) (No24)
   2.2694e-06 prot_P24903 [extracellular] + pmet_HMR_1149_REV [cytosol] -> 5-oxo-6-trans-LTB4 [cytosol] + H+ [cytosol] + NADPH [cytosol]
   Genes: CYP2F1

1114. (reversible) (No25)
   2.2694e-06 prot_Q16696 [extracellular] + pmet_HMR_1149_REV [cytosol] -> 5-oxo-6-trans-LTB4 [cytosol] + H+ [cytosol] + NADPH [cytosol]
   Genes: CYP2A13

1115. (reversible) (No26)
   2.2694e-06 prot_P20853 [extracellular] + pmet_HMR_1149_REV [cytosol] -> 5-oxo-6-trans-LTB4 [cytosol] + H+ [cytosol] + NADPH [cytosol]
   Genes: CYP2A7

1116. (reversible) (No27)
   6.5669e-06 prot_P11509 [extracellular] + pmet_HMR_1149_REV [cytosol] -> 5-oxo-6-trans-LTB4 [cytosol] + H+ [cytosol] + NADPH [cytosol]
   Genes: CYP2A6

1117. (reversible) (arm)
   6,7-dihydro-5-oxo-LTB4 + ATP + CoA -> pmet_HMR_1157_REV  (cytosol)
   Genes: ACSL4 or ACSBG1 or ACSL3 or ACSBG2 or SLC27A2 or ACSL1 or ACSL6 or ACSL5 or MEIKIN

1118. (reversible) (No1)
   0.0095785 prot_O60488 [extracellular] + pmet_HMR_1157_REV [cytosol] -> 5-oxo-12(R)-hydroxy-eicosa-(8E,10E,14Z)-trienoyl-CoA [cytosol] + AMP [cytosol] + PPi [cytosol]
   Genes: ACSL4

1119. (arm)
   5-oxo-12(R)-hydroxy-eicosa-(8E,10E,14Z)-trienoyl-CoA + AMP + PPi -> pmet_HMR_1157  (cytosol)
   Genes: ACSL4 or ACSBG1 or ACSL3 or ACSBG2 or SLC27A2 or ACSL1 or ACSL6 or ACSL5 or MEIKIN

1120. (No1)
   0.00023148 prot_O60488 [extracellular] + pmet_HMR_1157 [cytosol] -> 6,7-dihydro-5-oxo-LTB4 [cytosol] + ATP [cytosol] + CoA [cytosol]
   Genes: ACSL4

1121. (No2)
   0.00023148 prot_Q96GR2 [extracellular] + pmet_HMR_1157 [cytosol] -> 6,7-dihydro-5-oxo-LTB4 [cytosol] + ATP [cytosol] + CoA [cytosol]
   Genes: ACSBG1

1122. (No3)
   0.00023148 prot_O95573 [extracellular] + pmet_HMR_1157 [cytosol] -> 6,7-dihydro-5-oxo-LTB4 [cytosol] + ATP [cytosol] + CoA [cytosol]
   Genes: ACSL3

1123. (No4)
   0.00023148 prot_Q5FVE4 [extracellular] + pmet_HMR_1157 [cytosol] -> 6,7-dihydro-5-oxo-LTB4 [cytosol] + ATP [cytosol] + CoA [cytosol]
   Genes: ACSBG2

1124. (No5)
   0.00023148 prot_O14975 [extracellular] + pmet_HMR_1157 [cytosol] -> 6,7-dihydro-5-oxo-LTB4 [cytosol] + ATP [cytosol] + CoA [cytosol]
   Genes: SLC27A2

1125. (No6)
   0.00023148 prot_P33121 [extracellular] + pmet_HMR_1157 [cytosol] -> 6,7-dihydro-5-oxo-LTB4 [cytosol] + ATP [cytosol] + CoA [cytosol]
   Genes: ACSL1

1126. (No7)
   0.00023148 prot_Q9UKU0 [extracellular] + pmet_HMR_1157 [cytosol] -> 6,7-dihydro-5-oxo-LTB4 [cytosol] + ATP [cytosol] + CoA [cytosol]
   Genes: ACSL6

1127. (No8)
   0.00023148 prot_Q9ULC5 [extracellular] + pmet_HMR_1157 [cytosol] -> 6,7-dihydro-5-oxo-LTB4 [cytosol] + ATP [cytosol] + CoA [cytosol]
   Genes: ACSL5

1128. (No9)
   0.00023148 prot_A0A087WXM9 [extracellular] + pmet_HMR_1157 [cytosol] -> 6,7-dihydro-5-oxo-LTB4 [cytosol] + ATP [cytosol] + CoA [cytosol]
   Genes: MEIKIN

1129. (reversible) (No2)
   0.0095785 prot_Q96GR2 [extracellular] + pmet_HMR_1157_REV [cytosol] -> 5-oxo-12(R)-hydroxy-eicosa-(8E,10E,14Z)-trienoyl-CoA [cytosol] + AMP [cytosol] + PPi [cytosol]
   Genes: ACSBG1

1130. (reversible) (No3)
   0.0095785 prot_O95573 [extracellular] + pmet_HMR_1157_REV [cytosol] -> 5-oxo-12(R)-hydroxy-eicosa-(8E,10E,14Z)-trienoyl-CoA [cytosol] + AMP [cytosol] + PPi [cytosol]
   Genes: ACSL3

1131. (reversible) (No4)
   0.0095785 prot_Q5FVE4 [extracellular] + pmet_HMR_1157_REV [cytosol] -> 5-oxo-12(R)-hydroxy-eicosa-(8E,10E,14Z)-trienoyl-CoA [cytosol] + AMP [cytosol] + PPi [cytosol]
   Genes: ACSBG2

1132. (reversible) (No5)
   0.0095785 prot_O14975 [extracellular] + pmet_HMR_1157_REV [cytosol] -> 5-oxo-12(R)-hydroxy-eicosa-(8E,10E,14Z)-trienoyl-CoA [cytosol] + AMP [cytosol] + PPi [cytosol]
   Genes: SLC27A2

1133. (reversible) (No6)
   0.0095785 prot_P33121 [extracellular] + pmet_HMR_1157_REV [cytosol] -> 5-oxo-12(R)-hydroxy-eicosa-(8E,10E,14Z)-trienoyl-CoA [cytosol] + AMP [cytosol] + PPi [cytosol]
   Genes: ACSL1

1134. (reversible) (No7)
   0.0095785 prot_Q9UKU0 [extracellular] + pmet_HMR_1157_REV [cytosol] -> 5-oxo-12(R)-hydroxy-eicosa-(8E,10E,14Z)-trienoyl-CoA [cytosol] + AMP [cytosol] + PPi [cytosol]
   Genes: ACSL6

1135. (reversible) (No8)
   0.0095785 prot_Q9ULC5 [extracellular] + pmet_HMR_1157_REV [cytosol] -> 5-oxo-12(R)-hydroxy-eicosa-(8E,10E,14Z)-trienoyl-CoA [cytosol] + AMP [cytosol] + PPi [cytosol]
   Genes: ACSL5

1136. (reversible) (No9)
   0.0095785 prot_A0A087WXM9 [extracellular] + pmet_HMR_1157_REV [cytosol] -> 5-oxo-12(R)-hydroxy-eicosa-(8E,10E,14Z)-trienoyl-CoA [cytosol] + AMP [cytosol] + PPi [cytosol]
   Genes: MEIKIN

1137. (reversible) (No2)
   2.2694e-06 prot_P10635 [extracellular] + pmet_HMR_1153_REV [cytosol] -> 6,7-dihydro-5-oxo-LTB4 [cytosol] + H+ [cytosol] + NADPH [cytosol]
   Genes: CYP2D6

1138. (reversible) (No3)
   2.2694e-06 prot_P20815 [extracellular] + pmet_HMR_1153_REV [cytosol] -> 6,7-dihydro-5-oxo-LTB4 [cytosol] + H+ [cytosol] + NADPH [cytosol]
   Genes: CYP3A5

1139. (reversible) (No4)
   2.2694e-06 prot_P33260 [extracellular] + pmet_HMR_1153_REV [cytosol] -> 6,7-dihydro-5-oxo-LTB4 [cytosol] + H+ [cytosol] + NADPH [cytosol]
   Genes: CYP2C18

1140. (reversible) (No5)
   6.5669e-06 prot_P05181 [extracellular] + pmet_HMR_1153_REV [cytosol] -> 6,7-dihydro-5-oxo-LTB4 [cytosol] + H+ [cytosol] + NADPH [cytosol]
   Genes: CYP2E1

1141. (reversible) (No6)
   2.2694e-06 prot_P51589 [extracellular] + pmet_HMR_1153_REV [cytosol] -> 6,7-dihydro-5-oxo-LTB4 [cytosol] + H+ [cytosol] + NADPH [cytosol]
   Genes: CYP2J2

1142. (reversible) (No7)
   5.3163e-06 prot_P11511 [extracellular] + pmet_HMR_1153_REV [cytosol] -> 6,7-dihydro-5-oxo-LTB4 [cytosol] + H+ [cytosol] + NADPH [cytosol]
   Genes: CYP19A1

1143. (reversible) (No8)
   2.2694e-06 prot_Q16678 [extracellular] + pmet_HMR_1153_REV [cytosol] -> 6,7-dihydro-5-oxo-LTB4 [cytosol] + H+ [cytosol] + NADPH [cytosol]
   Genes: CYP1B1

1144. (reversible) (No9)
   6.5669e-06 prot_P11712 [extracellular] + pmet_HMR_1153_REV [cytosol] -> 6,7-dihydro-5-oxo-LTB4 [cytosol] + H+ [cytosol] + NADPH [cytosol]
   Genes: CYP2C9

1145. (reversible) (No10)
   2.2694e-06 prot_P10632 [extracellular] + pmet_HMR_1153_REV [cytosol] -> 6,7-dihydro-5-oxo-LTB4 [cytosol] + H+ [cytosol] + NADPH [cytosol]
   Genes: CYP2C8

1146. (reversible) (No11)
   2.2694e-06 prot_P04798 [extracellular] + pmet_HMR_1153_REV [cytosol] -> 6,7-dihydro-5-oxo-LTB4 [cytosol] + H+ [cytosol] + NADPH [cytosol]
   Genes: CYP1A1

1147. (reversible) (No12)
   2.2694e-06 prot_P05177 [extracellular] + pmet_HMR_1153_REV [cytosol] -> 6,7-dihydro-5-oxo-LTB4 [cytosol] + H+ [cytosol] + NADPH [cytosol]
   Genes: CYP1A2

1148. (reversible) (No13)
   2.2694e-06 prot_P13584 [extracellular] + pmet_HMR_1153_REV [cytosol] -> 6,7-dihydro-5-oxo-LTB4 [cytosol] + H+ [cytosol] + NADPH [cytosol]
   Genes: CYP4B1

1149. (reversible) (No14)
   2.2694e-06 prot_Q7Z449 [extracellular] + pmet_HMR_1153_REV [cytosol] -> 6,7-dihydro-5-oxo-LTB4 [cytosol] + H+ [cytosol] + NADPH [cytosol]
   Genes: CYP2U1

1150. (reversible) (No15)
   6.5669e-06 prot_P08684 [extracellular] + pmet_HMR_1153_REV [cytosol] -> 6,7-dihydro-5-oxo-LTB4 [cytosol] + H+ [cytosol] + NADPH [cytosol]
   Genes: CYP3A4

1151. (reversible) (No16)
   2.2694e-06 prot_P24462 [extracellular] + pmet_HMR_1153_REV [cytosol] -> 6,7-dihydro-5-oxo-LTB4 [cytosol] + H+ [cytosol] + NADPH [cytosol]
   Genes: CYP3A7

1152. (reversible) (No17)
   6.5669e-06 prot_P33261 [extracellular] + pmet_HMR_1153_REV [cytosol] -> 6,7-dihydro-5-oxo-LTB4 [cytosol] + H+ [cytosol] + NADPH [cytosol]
   Genes: CYP2C19

1153. (reversible) (No18)
   2.2694e-06 prot_Q96SQ9 [extracellular] + pmet_HMR_1153_REV [cytosol] -> 6,7-dihydro-5-oxo-LTB4 [cytosol] + H+ [cytosol] + NADPH [cytosol]
   Genes: CYP2S1

1154. (reversible) (No19)
   6.5669e-06 prot_Q9HBI6 [extracellular] + pmet_HMR_1153_REV [cytosol] -> 6,7-dihydro-5-oxo-LTB4 [cytosol] + H+ [cytosol] + NADPH [cytosol]
   Genes: CYP4F11

1155. (reversible) (No20)
   2.2694e-06 prot_Q86W10 [extracellular] + pmet_HMR_1153_REV [cytosol] -> 6,7-dihydro-5-oxo-LTB4 [cytosol] + H+ [cytosol] + NADPH [cytosol]
   Genes: CYP4Z1

1156. (reversible) (No21)
   2.2694e-06 prot_Q9HCS2 [extracellular] + pmet_HMR_1153_REV [cytosol] -> 6,7-dihydro-5-oxo-LTB4 [cytosol] + H+ [cytosol] + NADPH [cytosol]
   Genes: CYP4F12

1157. (reversible) (No22)
   2.2694e-06 prot_Q8N118 [extracellular] + pmet_HMR_1153_REV [cytosol] -> 6,7-dihydro-5-oxo-LTB4 [cytosol] + H+ [cytosol] + NADPH [cytosol]
   Genes: CYP4X1

1158. (reversible) (No23)
   2.2694e-06 prot_P98187 [extracellular] + pmet_HMR_1153_REV [cytosol] -> 6,7-dihydro-5-oxo-LTB4 [cytosol] + H+ [cytosol] + NADPH [cytosol]
   Genes: CYP4F8

1159. (reversible) (No24)
   6.5669e-06 prot_P20813 [extracellular] + pmet_HMR_1153_REV [cytosol] -> 6,7-dihydro-5-oxo-LTB4 [cytosol] + H+ [cytosol] + NADPH [cytosol]
   Genes: CYP2B6

1160. (reversible) (No25)
   2.2694e-06 prot_P24903 [extracellular] + pmet_HMR_1153_REV [cytosol] -> 6,7-dihydro-5-oxo-LTB4 [cytosol] + H+ [cytosol] + NADPH [cytosol]
   Genes: CYP2F1

1161. (reversible) (No26)
   2.2694e-06 prot_Q16696 [extracellular] + pmet_HMR_1153_REV [cytosol] -> 6,7-dihydro-5-oxo-LTB4 [cytosol] + H+ [cytosol] + NADPH [cytosol]
   Genes: CYP2A13

1162. (reversible) (No27)
   2.2694e-06 prot_P20853 [extracellular] + pmet_HMR_1153_REV [cytosol] -> 6,7-dihydro-5-oxo-LTB4 [cytosol] + H+ [cytosol] + NADPH [cytosol]
   Genes: CYP2A7

1163. (reversible) (No28)
   6.5669e-06 prot_P11509 [extracellular] + pmet_HMR_1153_REV [cytosol] -> 6,7-dihydro-5-oxo-LTB4 [cytosol] + H+ [cytosol] + NADPH [cytosol]
   Genes: CYP2A6

1164. (No2)
   2.1786e-05 prot_P10635 [extracellular] + pmet_HMR_1153 [cytosol] -> 6,7-dihydro-LTB4 [cytosol] + NADP+ [cytosol]
   Genes: CYP2D6

1165. (No3)
   2.1786e-05 prot_P20815 [extracellular] + pmet_HMR_1153 [cytosol] -> 6,7-dihydro-LTB4 [cytosol] + NADP+ [cytosol]
   Genes: CYP3A5

1166. (No4)
   2.1786e-05 prot_P33260 [extracellular] + pmet_HMR_1153 [cytosol] -> 6,7-dihydro-LTB4 [cytosol] + NADP+ [cytosol]
   Genes: CYP2C18

1167. (No5)
   1.177e-05 prot_P05181 [extracellular] + pmet_HMR_1153 [cytosol] -> 6,7-dihydro-LTB4 [cytosol] + NADP+ [cytosol]
   Genes: CYP2E1

1168. (No6)
   2.1786e-05 prot_P51589 [extracellular] + pmet_HMR_1153 [cytosol] -> 6,7-dihydro-LTB4 [cytosol] + NADP+ [cytosol]
   Genes: CYP2J2

1169. (No7)
   5.3163e-06 prot_P11511 [extracellular] + pmet_HMR_1153 [cytosol] -> 6,7-dihydro-LTB4 [cytosol] + NADP+ [cytosol]
   Genes: CYP19A1

1170. (No8)
   2.1786e-05 prot_Q16678 [extracellular] + pmet_HMR_1153 [cytosol] -> 6,7-dihydro-LTB4 [cytosol] + NADP+ [cytosol]
   Genes: CYP1B1

1171. (No9)
   1.177e-05 prot_P11712 [extracellular] + pmet_HMR_1153 [cytosol] -> 6,7-dihydro-LTB4 [cytosol] + NADP+ [cytosol]
   Genes: CYP2C9

1172. (No10)
   2.1786e-05 prot_P10632 [extracellular] + pmet_HMR_1153 [cytosol] -> 6,7-dihydro-LTB4 [cytosol] + NADP+ [cytosol]
   Genes: CYP2C8

1173. (No11)
   2.1786e-05 prot_P04798 [extracellular] + pmet_HMR_1153 [cytosol] -> 6,7-dihydro-LTB4 [cytosol] + NADP+ [cytosol]
   Genes: CYP1A1

1174. (No12)
   2.1786e-05 prot_P05177 [extracellular] + pmet_HMR_1153 [cytosol] -> 6,7-dihydro-LTB4 [cytosol] + NADP+ [cytosol]
   Genes: CYP1A2

1175. (No13)
   2.1786e-05 prot_P13584 [extracellular] + pmet_HMR_1153 [cytosol] -> 6,7-dihydro-LTB4 [cytosol] + NADP+ [cytosol]
   Genes: CYP4B1

1176. (No14)
   2.1786e-05 prot_Q7Z449 [extracellular] + pmet_HMR_1153 [cytosol] -> 6,7-dihydro-LTB4 [cytosol] + NADP+ [cytosol]
   Genes: CYP2U1

1177. (No15)
   2.1786e-05 prot_P08684 [extracellular] + pmet_HMR_1153 [cytosol] -> 6,7-dihydro-LTB4 [cytosol] + NADP+ [cytosol]
   Genes: CYP3A4

1178. (No16)
   2.1786e-05 prot_P24462 [extracellular] + pmet_HMR_1153 [cytosol] -> 6,7-dihydro-LTB4 [cytosol] + NADP+ [cytosol]
   Genes: CYP3A7

1179. (No17)
   1.177e-05 prot_P33261 [extracellular] + pmet_HMR_1153 [cytosol] -> 6,7-dihydro-LTB4 [cytosol] + NADP+ [cytosol]
   Genes: CYP2C19

1180. (No18)
   2.1786e-05 prot_Q96SQ9 [extracellular] + pmet_HMR_1153 [cytosol] -> 6,7-dihydro-LTB4 [cytosol] + NADP+ [cytosol]
   Genes: CYP2S1

1181. (No19)
   0.0006065 prot_Q9HBI6 [extracellular] + pmet_HMR_1153 [cytosol] -> 6,7-dihydro-LTB4 [cytosol] + NADP+ [cytosol]
   Genes: CYP4F11

1182. (No20)
   2.1786e-05 prot_Q86W10 [extracellular] + pmet_HMR_1153 [cytosol] -> 6,7-dihydro-LTB4 [cytosol] + NADP+ [cytosol]
   Genes: CYP4Z1

1183. (No21)
   2.1786e-05 prot_Q9HCS2 [extracellular] + pmet_HMR_1153 [cytosol] -> 6,7-dihydro-LTB4 [cytosol] + NADP+ [cytosol]
   Genes: CYP4F12

1184. (No22)
   2.1786e-05 prot_Q8N118 [extracellular] + pmet_HMR_1153 [cytosol] -> 6,7-dihydro-LTB4 [cytosol] + NADP+ [cytosol]
   Genes: CYP4X1

1185. (No23)
   2.1786e-05 prot_P98187 [extracellular] + pmet_HMR_1153 [cytosol] -> 6,7-dihydro-LTB4 [cytosol] + NADP+ [cytosol]
   Genes: CYP4F8

1186. (No24)
   1.177e-05 prot_P20813 [extracellular] + pmet_HMR_1153 [cytosol] -> 6,7-dihydro-LTB4 [cytosol] + NADP+ [cytosol]
   Genes: CYP2B6

1187. (No25)
   2.1786e-05 prot_P24903 [extracellular] + pmet_HMR_1153 [cytosol] -> 6,7-dihydro-LTB4 [cytosol] + NADP+ [cytosol]
   Genes: CYP2F1

1188. (No26)
   2.1786e-05 prot_Q16696 [extracellular] + pmet_HMR_1153 [cytosol] -> 6,7-dihydro-LTB4 [cytosol] + NADP+ [cytosol]
   Genes: CYP2A13

1189. (No27)
   2.1786e-05 prot_P20853 [extracellular] + pmet_HMR_1153 [cytosol] -> 6,7-dihydro-LTB4 [cytosol] + NADP+ [cytosol]
   Genes: CYP2A7

1190. (No28)
   1.177e-05 prot_P11509 [extracellular] + pmet_HMR_1153 [cytosol] -> 6,7-dihydro-LTB4 [cytosol] + NADP+ [cytosol]
   Genes: CYP2A6

1191. (No2)
   2.1786e-05 prot_P10635 [extracellular] + pmet_HMR_1149 [cytosol] -> 6,7-dihydro-5-oxo-LTB4 [cytosol] + NADP+ [cytosol]
   Genes: CYP2D6

1192. (No3)
   2.1786e-05 prot_P20815 [extracellular] + pmet_HMR_1149 [cytosol] -> 6,7-dihydro-5-oxo-LTB4 [cytosol] + NADP+ [cytosol]
   Genes: CYP3A5

1193. (No4)
   2.1786e-05 prot_P33260 [extracellular] + pmet_HMR_1149 [cytosol] -> 6,7-dihydro-5-oxo-LTB4 [cytosol] + NADP+ [cytosol]
   Genes: CYP2C18

1194. (No5)
   1.177e-05 prot_P05181 [extracellular] + pmet_HMR_1149 [cytosol] -> 6,7-dihydro-5-oxo-LTB4 [cytosol] + NADP+ [cytosol]
   Genes: CYP2E1

1195. (No6)
   2.1786e-05 prot_P51589 [extracellular] + pmet_HMR_1149 [cytosol] -> 6,7-dihydro-5-oxo-LTB4 [cytosol] + NADP+ [cytosol]
   Genes: CYP2J2

1196. (No7)
   5.3163e-06 prot_P11511 [extracellular] + pmet_HMR_1149 [cytosol] -> 6,7-dihydro-5-oxo-LTB4 [cytosol] + NADP+ [cytosol]
   Genes: CYP19A1

1197. (No8)
   2.1786e-05 prot_Q16678 [extracellular] + pmet_HMR_1149 [cytosol] -> 6,7-dihydro-5-oxo-LTB4 [cytosol] + NADP+ [cytosol]
   Genes: CYP1B1

1198. (No9)
   1.177e-05 prot_P11712 [extracellular] + pmet_HMR_1149 [cytosol] -> 6,7-dihydro-5-oxo-LTB4 [cytosol] + NADP+ [cytosol]
   Genes: CYP2C9

1199. (No10)
   2.1786e-05 prot_P10632 [extracellular] + pmet_HMR_1149 [cytosol] -> 6,7-dihydro-5-oxo-LTB4 [cytosol] + NADP+ [cytosol]
   Genes: CYP2C8

1200. (No11)
   2.1786e-05 prot_P04798 [extracellular] + pmet_HMR_1149 [cytosol] -> 6,7-dihydro-5-oxo-LTB4 [cytosol] + NADP+ [cytosol]
   Genes: CYP1A1

1201. (No12)
   2.1786e-05 prot_P05177 [extracellular] + pmet_HMR_1149 [cytosol] -> 6,7-dihydro-5-oxo-LTB4 [cytosol] + NADP+ [cytosol]
   Genes: CYP1A2

1202. (No13)
   2.1786e-05 prot_P13584 [extracellular] + pmet_HMR_1149 [cytosol] -> 6,7-dihydro-5-oxo-LTB4 [cytosol] + NADP+ [cytosol]
   Genes: CYP4B1

1203. (No14)
   2.1786e-05 prot_Q7Z449 [extracellular] + pmet_HMR_1149 [cytosol] -> 6,7-dihydro-5-oxo-LTB4 [cytosol] + NADP+ [cytosol]
   Genes: CYP2U1

1204. (No15)
   2.1786e-05 prot_P08684 [extracellular] + pmet_HMR_1149 [cytosol] -> 6,7-dihydro-5-oxo-LTB4 [cytosol] + NADP+ [cytosol]
   Genes: CYP3A4

1205. (No16)
   2.1786e-05 prot_P24462 [extracellular] + pmet_HMR_1149 [cytosol] -> 6,7-dihydro-5-oxo-LTB4 [cytosol] + NADP+ [cytosol]
   Genes: CYP3A7

1206. (No17)
   2.1786e-05 prot_Q96SQ9 [extracellular] + pmet_HMR_1149 [cytosol] -> 6,7-dihydro-5-oxo-LTB4 [cytosol] + NADP+ [cytosol]
   Genes: CYP2S1

1207. (No18)
   0.0006065 prot_Q9HBI6 [extracellular] + pmet_HMR_1149 [cytosol] -> 6,7-dihydro-5-oxo-LTB4 [cytosol] + NADP+ [cytosol]
   Genes: CYP4F11

1208. (No19)
   2.1786e-05 prot_Q86W10 [extracellular] + pmet_HMR_1149 [cytosol] -> 6,7-dihydro-5-oxo-LTB4 [cytosol] + NADP+ [cytosol]
   Genes: CYP4Z1

1209. (No20)
   2.1786e-05 prot_Q9HCS2 [extracellular] + pmet_HMR_1149 [cytosol] -> 6,7-dihydro-5-oxo-LTB4 [cytosol] + NADP+ [cytosol]
   Genes: CYP4F12

1210. (No21)
   2.1786e-05 prot_Q8N118 [extracellular] + pmet_HMR_1149 [cytosol] -> 6,7-dihydro-5-oxo-LTB4 [cytosol] + NADP+ [cytosol]
   Genes: CYP4X1

1211. (No22)
   2.1786e-05 prot_P98187 [extracellular] + pmet_HMR_1149 [cytosol] -> 6,7-dihydro-5-oxo-LTB4 [cytosol] + NADP+ [cytosol]
   Genes: CYP4F8

1212. (No23)
   1.177e-05 prot_P20813 [extracellular] + pmet_HMR_1149 [cytosol] -> 6,7-dihydro-5-oxo-LTB4 [cytosol] + NADP+ [cytosol]
   Genes: CYP2B6

1213. (No24)
   2.1786e-05 prot_P24903 [extracellular] + pmet_HMR_1149 [cytosol] -> 6,7-dihydro-5-oxo-LTB4 [cytosol] + NADP+ [cytosol]
   Genes: CYP2F1

1214. (No25)
   2.1786e-05 prot_Q16696 [extracellular] + pmet_HMR_1149 [cytosol] -> 6,7-dihydro-5-oxo-LTB4 [cytosol] + NADP+ [cytosol]
   Genes: CYP2A13

1215. (No26)
   2.1786e-05 prot_P20853 [extracellular] + pmet_HMR_1149 [cytosol] -> 6,7-dihydro-5-oxo-LTB4 [cytosol] + NADP+ [cytosol]
   Genes: CYP2A7

1216. (No27)
   1.177e-05 prot_P11509 [extracellular] + pmet_HMR_1149 [cytosol] -> 6,7-dihydro-5-oxo-LTB4 [cytosol] + NADP+ [cytosol]
   Genes: CYP2A6

1217. (reversible) (No2)
   1.1431e-06 prot_P16152 [extracellular] + pmet_HMR_1146_REV [cytosol] -> 5-oxo-6-trans-LTB4 [cytosol] + H+ [cytosol] + NADPH [cytosol]
   Genes: CBR1

1218. (reversible) (No3)
   1.1431e-06 prot_O75828 [extracellular] + pmet_HMR_1146_REV [cytosol] -> 5-oxo-6-trans-LTB4 [cytosol] + H+ [cytosol] + NADPH [cytosol]
   Genes: CBR3

1219. (No2)
   1.5518e-06 prot_P16152 [extracellular] + pmet_HMR_1146 [cytosol] -> 6-trans-LTB4 [cytosol] + NADP+ [cytosol]
   Genes: CBR1

1220. (No3)
   1.5518e-06 prot_O75828 [extracellular] + pmet_HMR_1146 [cytosol] -> 6-trans-LTB4 [cytosol] + NADP+ [cytosol]
   Genes: CBR3

1221. (arm)
   5-oxo-6-trans-LTB4 + H+ + NADPH -> pmet_HMR_1147  (mitochondria)
   Genes: DHRS4 or CBR1 or CBR3 or ENSG00000284807

1222. (No1)
   1.5518e-06 prot_Q9BTZ2 [extracellular] + pmet_HMR_1147 [mitochondria] -> 6-trans-LTB4 [mitochondria] + NADP+ [mitochondria]
   Genes: DHRS4

1223. (reversible) (arm)
   6-trans-LTB4 + NADP+ -> pmet_HMR_1147_REV  (mitochondria)
   Genes: DHRS4 or CBR1 or CBR3 or ENSG00000284807

Subsystem: Leukotriene metabolism